# Oxidative phosphorylation - Cereibacter sphaeroides ATCC 17029
KEGG pathway rsh00190
Organism: Cereibacter sphaeroides ATCC 17029 (Prokaryotes > Bacteria > Alphaproteobacteria > Cereibacter)
Projected from a reference pathway through KEGG orthologs, so not all of it need apply to this organism.
Class: Metabolism > Energy metabolism

## Reactions
Succinate + Quinone => Fumarate + Hydroquinone. Quinone + Succinate <=> Hydroquinone + Fumarate (R02164, EC 1.3.5.1). Catalysed by succinate dehydrogenase flavoprotein subunit: Rsph17029_2636; succinate dehydrogenase iron-sulfur subunit: Rsph17029_2639; succinate dehydrogenase cytochrome b subunit: Rsph17029_2634; succinate dehydrogenase membrane anchor subunit: Rsph17029_2635; succinate dehydrogenase flavoprotein subunit: Rsph17029_3884; succinate dehydrogenase iron-sulfur subunit: Rsph17029_3887; succinate dehydrogenase subunit C: Rsph17029_3886; succinate dehydrogenase subunit D: Rsph17029_3885.
Ubiquinone + NADH + H+ => Ubiquinol + NAD+. Ubiquinone + NADH + H+ + 4 H+ <=> Ubiquinol + NAD+ + 4 H+ (R11945, EC 7.1.1.2). Catalysed by NADH-quinone oxidoreductase subunit A: Rsph17029_1174, Rsph17029_1736; NADH-quinone oxidoreductase subunit B: Rsph17029_1175, Rsph17029_1737; NADH-quinone oxidoreductase subunit C: Rsph17029_1176; NADH-quinone oxidoreductase subunit D: Rsph17029_1177; NADH-quinone oxidoreductase subunit E: Rsph17029_1178, Rsph17029_1739; NADH-quinone oxidoreductase subunit F: Rsph17029_1180, Rsph17029_1740; NADH-quinone oxidoreductase subunit G: Rsph17029_1182, Rsph17029_1741; NADH-quinone oxidoreductase subunit H: Rsph17029_1184, Rsph17029_1742; NADH-quinone oxidoreductase subunit I: Rsph17029_1185, Rsph17029_1743; NADH-quinone oxidoreductase subunit J: Rsph17029_1187, Rsph17029_1744; NADH-quinone oxidoreductase subunit K: Rsph17029_1188, Rsph17029_1745; NADH-quinone oxidoreductase subunit L: Rsph17029_1189, Rsph17029_1746; NADH-quinone oxidoreductase subunit M: Rsph17029_1190, Rsph17029_1747; NADH-quinone oxidoreductase subunit N: Rsph17029_1191, Rsph17029_1748; NADH-quinone oxidoreductase subunit C/D: Rsph17029_1738.

## Other genes on the map
Rsph17029_0061: cytochrome c1 [K00413]
Rsph17029_0062: Cytochrome b/b6, N-terminal domain [K00412]
Rsph17029_0063: ubiquinol-cytochrome c reductase, iron-sulfur subunit [K00411; EC 7.1.1.8]
Rsph17029_0474: Cytochrome-c oxidase [K02275; EC 7.1.1.9]
Rsph17029_0475: protoheme IX farnesyltransferase [K02257; EC 2.5.1.141]
Rsph17029_0477: cytochrome c oxidase assembly protein CtaG/Cox11 [K02258]
Rsph17029_0478: cytochrome c oxidase, subunit III [K02276; EC 7.1.1.9]
Rsph17029_0527: Cytochrome-c oxidase [K02274; EC 7.1.1.9]
Rsph17029_0971: ATP synthase F1, delta subunit [K02113]
Rsph17029_0972: ATP synthase F1, alpha subunit [K02111; EC 7.1.2.2, 7.2.2.1]
Rsph17029_0973: ATP synthase F1, gamma subunit [K02115]
Rsph17029_0974: ATP synthase F1, beta subunit [K02112; EC 7.1.2.2, 7.2.2.1]
Rsph17029_0975: ATP synthase F1, epsilon subunit [K02114]
Rsph17029_0982: Inorganic diphosphatase [K15986; EC 3.6.1.1]
Rsph17029_1235: cytochrome c, class I [K08738]
Rsph17029_1642: protein of unknown function DUF344 [K22468; EC 2.7.4.34]
Rsph17029_1753: Cytochrome-c oxidase [K15408; EC 7.1.1.9]
Rsph17029_1754: cytochrome c, monohaem [K02275; EC 7.1.1.9]
Rsph17029_1940: cytochrome c, class I [K08738]
Rsph17029_2348: cytochrome c oxidase, cbb3-type, subunit III [K00406]
Rsph17029_2349: Cbb3-type cytochrome oxidase component [K00407]
Rsph17029_2350: cytochrome c oxidase, cbb3-type, subunit II [K00405]
Rsph17029_2351: cytochrome c oxidase, cbb3-type, subunit I [K00404; EC 7.1.1.9]
Rsph17029_2360: cytochrome c, class I [K08738]
Rsph17029_2425: protein of unknown function DUF344 [K22468; EC 2.7.4.34]
Rsph17029_2437: Polyphosphate kinase [K00937; EC 2.7.4.1]
Rsph17029_2696: H+-transporting two-sector ATPase, B/B' subunit [K02109]
Rsph17029_2697: H+-transporting two-sector ATPase, B/B' subunit [K02109]
Rsph17029_2698: H+-transporting two-sector ATPase, C subunit [K02110]
Rsph17029_2699: ATP synthase F0, A subunit [K02108]
Rsph17029_3442: cyclic nucleotide-regulated FAD-dependent pyridine nucleotide-disulphide oxidoreductase [K03885; EC 1.6.5.9]
Rsph17029_3524: cytochrome oxidase assembly [K02259; EC 1.17.99.9]
Rsph17029_3824: Cytochrome-c oxidase [K15408; EC 7.1.1.9]
Rsph17029_3825: cytochrome c oxidase, subunit II [K02826; EC 7.1.1.5]
Rsph17029_3951: cytochrome d ubiquinol oxidase, subunit II [K00426; EC 7.1.1.7]
Rsph17029_3952: cytochrome bd ubiquinol oxidase, subunit I [K00425; EC 7.1.1.7]
Rsph17029_4097: ATP synthase F1, beta subunit [K02112; EC 7.1.2.2, 7.2.2.1]
Rsph17029_4098: ATP synthase F1, epsilon subunit [K02114]
Rsph17029_4100: ATP synthase F0, A subunit [K02108]
Rsph17029_4101: ATP synthase F0, C subunit [K02110]
Rsph17029_4102: H+-transporting two-sector ATPase, B/B' subunit [K02109]
Rsph17029_4103: ATP synthase F1, alpha subunit [K02111; EC 7.1.2.2, 7.2.2.1]
Rsph17029_4104: H+-transporting two-sector ATPase, gamma subunit [K02115]

## Compounds on the reference map, across all species
H2O; ATP; NAD+; NADH; Oxygen; ADP; Orthophosphate; Diphosphate; Succinate; H+; Fumarate; Triphosphate

## Modules complete in this genome
Fumarate reductase, prokaryotes (M00150)
Cytochrome c oxidase, cbb3-type (M00156)
NADH:quinone oxidoreductase, prokaryotes (M00144)
Succinate dehydrogenase, prokaryotes (M00149)
Cytochrome bc1 complex respiratory unit (M00151)
Cytochrome c oxidase, prokaryotes (M00155)
F-type ATPase, prokaryotes and chloroplasts (M00157)
